One subsystem of AGORA2 Lactobacillus iners LEAF 2053A b, a genome-scale metabolic model of Lactobacillus iners LEAF 2053A b, version 2.01: 3 reactions and 4 genes.
Reactions are grouped by the subsystem they have in other AGORA2 strains.

reaction | equation | compartment | EC | gene rule | PMID
Digalacturonate hydrolase | Digalacturonate + Water ⇌ 2 D-Galacturonate | cytoplasm | - | WP_006734855.1 or HMPREF9216_RS03225 | -
sucrose hydrolyzing enzyme | Water + Sucrose → D-Fructose + D-glucose | cytoplasm | 3.2.1.26 | HMPREF9216_RS04285 | -
Vicianin hydrolase | Benzaldehyde cyanohydrin + Vicianose ⇌ Water + (R)-Vicianin | cytoplasm | - | HMPREF9216_RS03975 | -

Genes: WP_006734855.1, HMPREF9216_RS03225, HMPREF9216_RS04285, HMPREF9216_RS03975

Subsystem: Plant polysaccharide degradation